Ubiquinone and other terpenoid-quinone biosynthesis in Sinorhizobium meliloti 1021
Subsystem of KBase model GCF_000006965.1, a genome-scale metabolic model of Sinorhizobium meliloti 1021. It holds 16 reactions and 20 genes.
The model file names no subsystems; reactions are grouped by the subsystem or pathway that their identifiers have in BiGG, VMH, KEGG or MetaCyc, so a group may be only a fragment of its pathway.

- S-Adenosyl-L-methionine + 2-Octaprenyl-6-methoxy-1,4-benzoquinone → S-Adenosyl-homocysteine + H+ + 2-Octaprenyl-3-methyl-6-methoxy-1,4-benzoquinone in the cytosol. rxn03397_c0 (EC 2.1.1.201), encoded by SMc01426.
- S-Adenosyl-L-methionine + 2-Octaprenyl-3-methyl-5-hydroxy-6-methoxy-1,4-benzoquinone ⇌ S-Adenosyl-homocysteine + H+ + Ubiquinone-8 in the cytosol. 3-demethylubiquinone-9 3-o-methyltransferase (EC 2.1.1.64), encoded by SMc02440.
- S-Adenosyl-L-methionine + 2-Octaprenyl-6-hydroxyphenol ⇌ S-Adenosyl-homocysteine + H+ + 2-Octaprenyl-6-methoxyphenol in the cytosol. S-adenosyl-L-methionine:3-(all-trans-octaprenyl)benzene-1,2-diol 2-O-methyltransferase (EC 2.1.1.222), encoded by SMc02440.
- NADPH + O2 + H+ + 2-Octaprenyl-3-methyl-6-methoxy-1,4-benzoquinone → H2O + NADP + 2-Octaprenyl-3-methyl-5-hydroxy-6-methoxy-1,4-benzoquinone in the cytosol. 2-Octaprenyl-3-methyl-6-methoxy-1,4-benzoquinone ,NADPH2:oxygen oxidoreductase (EC 1.14.13.-), encoded by SMc03804.
- 2-Oxoglutarate + L-Tyrosine ⇌ L-Glutamate + p-hydroxyphenylpyruvate in the cytosol. L-Tyrosine:2-oxoglutarate aminotransferase (EC 2.6.1.1, 2.6.1.5, 2.6.1.57), encoded by (SMc02393 and SMc00294 and SMc04386 and SMc00387 and SMc00490 and SMc01578) or SMc00387 or (SMc03885 and SMc00710).
- O2 + p-hydroxyphenylpyruvate ⇌ CO2 + Homogentisate in the cytosol. 4-Hydroxyphenylpyruvate:oxygen oxidoreductase (hydroxylating,decarboxylating) (EC 1.13.11.27), encoded by SMc03211 and SM_b20581.
- S-Adenosyl-L-methionine + Demethylphylloquinone → S-Adenosyl-homocysteine + H+ + Vitamin K1 in the cytosol. rxn04674 (EC 2.1.1.163), encoded by SMc01426.
- Chorismate → Isochorismate in the cytosol. Chorismate hydroxymutase (EC 5.4.4.2, 5.4.99.6), no gene assigned.
- SHCHC → H2O + Succinylbenzoate in the cytosol. (1R,6R)-6-hydroxy-2-succinylcyclohexa-2,4-diene-1-carboxylate hydrolyase (2-succinylbenzoate-forming) (EC 4.2.1.113), no gene assigned.
- ATP + CoA + Succinylbenzoate → PPi + AMP + H+ + Succinylbenzoyl-CoA in the cytosol. O-Succinylbenzoate:CoA ligase (AMP-forming) (EC 6.2.1.26), no gene assigned.
- Succinylbenzoyl-CoA → CoA + 1-4-Dihydroxy-2-naphthoate in the cytosol. O-Succinylbenzoyl-CoA 1,4-dihydroxy-2-naphthoate-lyase (EC 4.1.3.36), no gene assigned.
- Chorismate → Pyruvate + 4-Hydroxybenzoate in the cytosol. chorismate pyruvate-lyase (4-hydroxybenzoate-forming) (EC 4.1.3.40), no gene assigned.
- 4-Hydroxybenzoate + Solanesyl diphosphate ⇌ PPi + H+ + Nonaprenyl-4-hydroxybenzoate in the cytosol. solanesyl-diphosphate:4-hydroxybenzoate nonaprenyltransferase (EC 2.5.1.39), encoded by SMc00988.
- 4-Hydroxybenzoate + Farnesylfarnesylgeraniol → PPi + H+ + 3-Octaprenyl-4-hydroxybenzoate in the cytosol. all-trans-octaprenyl-diphosphate:4-hydroxybenzoate 3-octaprenyltransferase (EC 2.5.1.-, 2.5.1.39), encoded by SMc00988.
- H+ + 3-Octaprenyl-4-hydroxybenzoate → CO2 + 2-Octaprenylphenol in the cytosol. 3-octaprenyl-4-hydroxybenzoate carboxy-lyase (EC 4.1.1.-), encoded by (SMa2217 and SMa1288) or (SMa2219 and SMa1285 and SM_b20135).
- NADPH + O2 + H+ + 2-Octaprenylphenol → H2O + NADP + 2-Octaprenyl-6-hydroxyphenol in the cytosol. rxn03394 (EC 1.14.13.-), encoded by SMc01156.